One subsystem of Generated by homology with MetaCyc database (JunGeng/Microbiota-D3), a genome-scale metabolic model of Streptococcus thermophilus JIM 8232: 6 reactions and 10 genes.

- UDP-alpha-D-glucose + 1,2-Diacyl-sn-glycerol → 1,2-Diacyl-3-O-(alpha-D-glucopyranosyl)-sn-glycerol + H+ + UDP in the system. 1,2-diacylglycerol 3-alpha-glucosyltransferase;alpha-monoglucosyldiacylglycerol synthase (EC 2.4.1.337), encoded by H0506_RS02855.
- 1,2-Diacyl-3-O-(alpha-D-glucopyranosyl)-sn-glycerol + CPD-19330 → H+ + 3-O-{{[6-O-(choline-phospho)-N-acetyl-alpha-D-galactosaminyl]-(1->3)-[6-O-(choline-phospho)-N-acetyl-beta-D-galactosaminyl]-[6-O-(phosphoribitol)]-beta-D-glucosyl-(1->3)-2-acetamido-4-amino-2,4,6-trideoxy-beta-D-galactosyl}n-(1->3)-alpha-D-glucosyl}-1,2-diacylglycerol- + di-trans,octa-cis-undecaprenyl diphosphate in the system. polyisoprenyl-teichoic acid--peptidoglycan teichoic acid transferase, encoded by lytR or WP_014621373.1 or WP_014621641.1.
- →. type IV teichoic acid flippase, encoded by WP_014621629.1.
- UDP-N-acetyl-alpha-D-galactosamine + (Rib-ol)-P-Glc-AATGal-PP-undecaprenol → GalNAc-(Rib-ol)-P-Glc-AATGal-PP-undecaprenol + H+ + UDP in the system. Rbo-P-Glc-AATGal-PP-undecaprenol N-acetyl-D-galactosamine transferase, encoded by WP_014621631.1 or WP_014621632.1 or WP_014621775.1.
- D-Ala-DltC + L-1-PHOSPHATIDYL-GLYCEROL → 1-Phosphatidyl-2-O-D-Ala-Glycerol + ACP in the system. D-alanine carrier protein:PG D-alanyltransferase, encoded by WP_014621431.1.
- ATP + D-alanine + ACP → AMP + D-Ala-DltC + diphosphate in the system. D-alanine--[D-alanyl carrier protein] ligase;D-alanine--[D-alanine carrier protein] ligase (EC 6.2.1.54), encoded by WP_011681022.1.

Genes: WP_014621431.1, WP_011681022.1, H0506_RS02855, WP_014621629.1, lytR, WP_014621373.1, WP_014621641.1, WP_014621631.1, WP_014621632.1, WP_014621775.1

Subsystem: type IV lipoteichoic acid biosynthesis (S. pneumoniae)